Reactions with no subsystem in Dorea longicatena 1 (metagenomic species pangenome msp_0307) (part 3 of 3)
Subsystem of Gut microbiome atlas model msp_0307, a genome-scale metabolic model of Dorea longicatena 1 (metagenomic species pangenome msp_0307). It holds 480 reactions.

- H2O + Arbutin-6P → D-glucose-6-phosphate + Quinol in the cytosol. Arbutin 6-phosphate glucohydrolase (EC 3.2.1.86), no gene assigned.
- H2O + NAD + AIR → NADH + 2 Formate + 4 H+ + 4-Amino-5-phosphomethyl-2-methylpyrimidine in the cytosol. 4-amino-2-methyl-5-phosphomethylpyrimidine synthetase, no gene assigned.
- S-Adenosyl-L-methionine + S + Dethiobiotin → L-Methionine + H+ + BIOT + 5'-Deoxyadenosine in the cytosol. Biotin synthase (EC 2.8.1.6), no gene assigned.
- 2 S-Adenosyl-L-methionine + phosphatidylethanolamine dihexadec-9enoyl → 2 S-Adenosyl-homocysteine + 3 H+ + cyclopropane phosphatidylethanolamine dihexadec-9,10-cyclo-anoyl in the cytosol. cyclopropane fatty acid synthase (Phosphatidylethanolamine, n-C16:0) (EC 2.1.1.79), no gene assigned.
- 2 S-Adenosyl-L-methionine + Phosphatidylglycerol dihexadec-9-enoyl → 2 S-Adenosyl-homocysteine + 2 H+ + cyclopropane phosphatidylglycerol dihexadec-9,10-cyclo-anoyl in the cytosol. cyclopropane fatty acid synthase (Phosphatidylglycerol, n-C16:0) (EC 2.1.1.79), no gene assigned.
- 2 S-Adenosyl-L-methionine + phosphatidylethanolamine dioctadec-11-enoyl → 2 S-Adenosyl-homocysteine + 3 H+ + cyclopropane phosphatidylethanolamine dioctadec-11,12-cyclo-anoyl in the cytosol. cyclopropane fatty acid synthase (Phosphatidylethanolamine, n-C18:0) (EC 2.1.1.79), no gene assigned.
- 2 S-Adenosyl-L-methionine + Phosphatidylglycerol dioctadec-11-enoyl → 2 S-Adenosyl-homocysteine + 2 H+ + cyclopropane phosphatidylglycerol dioctadec-11,12-cyclo-anoyl in the cytosol. cyclopropane fatty acid synthase (Phosphatidylglycerol, n-C18:0) (EC 2.1.1.79), no gene assigned.
- ATP + 1,2-Diacyl-sn-glycerol didodecanoyl → ADP + 1,2-didodecanoyl-sn-glycerol 3-phosphate in the cytosol. diacylglycerol kinase (n-C12:0) (EC 2.7.1.107), no gene assigned.
- ATP + 1,2-Diacyl-sn-glycerol ditetradecanoyl → ADP + 1,2-ditetradecanoyl-sn-glycerol 3-phosphate in the cytosol. diacylglycerol kinase (n-C14:0) (EC 2.7.1.107), no gene assigned.
- ATP + 1,2-Diacyl-sn-glycerol ditetradec-7-enoyl → ADP + 1,2-ditetradec-7-enoyl-sn-glycerol 3-phosphate in the cytosol. diacylglycerol kinase (n-C14:1) (EC 2.7.1.107), no gene assigned.
- ATP + 1,2-Diacyl-sn-glycerol dihexadecanoyl → ADP + 1,2-dihexadecanoyl-sn-glycerol 3-phosphate in the cytosol. diacylglycerol kinase (n-C16:0) (EC 2.7.1.107), no gene assigned.
- ATP + 1,2-Diacyl-sn-glycerol dihexadec-9-enoyl → ADP + 1,2-dihexadec-9-enoyl-sn-glycerol 3-phosphate in the cytosol. diacylglycerol kinase (n-C16:1) (EC 2.7.1.107), no gene assigned.
- ATP + 1,2-Diacyl-sn-glycerol dioctadecanoyl → ADP + 1,2-dioctadecanoyl-sn-glycerol 3-phosphate in the cytosol. diacylglycerol kinase (n-C18:0) (EC 2.7.1.107), no gene assigned.
- ATP + 1,2-Diacyl-sn-glycerol dioctadec-11-enoyl → ADP + 1,2-dioctadec-11-enoyl-sn-glycerol 3-phosphate in the cytosol. diacylglycerol kinase (n-C18:1) (EC 2.7.1.107), no gene assigned.
- NADH + H+ + trans-3-cis-5-dodecenoyl-[acyl-carrier protein] → NAD + cis-dodec-5-enoyl-[acyl-carrier protein] in the cytosol. enoyl-[acyl-carrier-protein] reductase (NADH) (n-C12:1) (EC 1.3.1.9), no gene assigned.
- NADH + H+ + trans-3-cis-7-myristoleoyl-[acyl-carrier protein] → NAD + Tetradecenoyl-ACP in the cytosol. enoyl-[acyl-carrier-protein] reductase (NADH) (n-C14:1) (EC 1.3.1.9), no gene assigned.
- NADH + H+ + trans-3-cis-9-palmitoleoyl-[acyl-carrier protein] → NAD + Hexadecenoyl-ACP in the cytosol. enoyl-[acyl-carrier-protein] reductase (NADH) (n-C16:1) (EC 1.3.1.9), no gene assigned.
- NADH + H+ + trans-octadec-2-enoyl-[acyl-carrier protein] → NAD + Octadecanoyl-ACP in the cytosol. enoyl-[acyl-carrier-protein] reductase (NADH) (n-C18:0) (EC 1.3.1.9), no gene assigned.
- NADH + H+ + trans-3-cis-11-vacceoyl-[acyl-carrier protein] → NAD + Octadecenoyl-ACP in the cytosol. enoyl-[acyl-carrier-protein] reductase (NADH) (n-C18:1) (EC 1.3.1.9), no gene assigned.
- ATP + CoA + H+ + Decanoate → PPi + AMP + Decanoyl-CoA in the cytosol. fatty-acid-CoA ligase (decanoate transport via vectoral Co-A coupling) (EC 6.2.1.3), no gene assigned.
- ATP + CoA + H+ + Hexanoate → PPi + AMP + Hexanoyl-CoA in the cytosol. fatty-acid-CoA ligase (hexanoate transport via vectoral Co-A coupling) (EC 6.2.1.3), no gene assigned.
- ATP + CoA + H+ + octanoate → PPi + AMP + Octanoyl-CoA in the cytosol. fatty-acid-CoA ligase (octanoate transport via vectoral Co-A coupling) (EC 6.2.1.3), no gene assigned.
- H2O + Glycerophosphoserine → L-Serine + Glycerol-3-phosphate in the cytosol. Glycerophosphodiester phosphodiesterase (Glycerophosphoserine) (EC 3.1.4.46), no gene assigned.
- ATP + L-Serine + 2,3-Dihydroxybenzoate → ADP + Phosphate + H+ + 2,3-Dihydroxy-N-benzoyl-L-serine in the cytosol. 2,3-Dihydroxybenzoate:L-serine ligase (EC 6.3.2.14), no gene assigned.
- ATP + L-Serine + 2,3-Dihydroxybenzoate → PPi + AMP + 2,3-Dihydroxy-N-benzoyl-L-serine in the cytosol. 2,3-Dihydroxybenzoate:L-serine ligase (EC 6.3.2.14), no gene assigned.
- L-Serine + CDP-diacylglycerol → CMP + phosphatidylserine (Ecoli) in the cytosol. Phosphatidylserine syntase (Ecoli) (EC 2.7.8.8), no gene assigned.
- NAD + (S)-3-Hydroxyoctadecanoyl-CoA ⇌ NADH + H+ + 3-Oxostearoyl-CoA in the cytosol. 3-hydroxyacyl-CoA dehydrogenase (3-oxooctadecanoyl-CoA) (EC 1.1.1.35), no gene assigned.
- H2O + 1-Acyl-sn-glycero-3-phosphoethanolamine dodecanoyl → H+ + Glycerophosphoethanolamine + ddca in the cytosol. Lysophospholipase L1 (2-acylglycerophosphoethanolamine, n-C12:0) (periplasm) (EC 3.1.1.5), no gene assigned.
- H2O + 1-Acyl-sn-glycero-3-phosphoethanolamine tetradecanoyl → H+ + Glycerophosphoethanolamine + Myristic acid in the cytosol. Lysophospholipase L1 (2-acylglycerophosphoethanolamine, n-C14:0) (periplasm) (EC 3.1.1.5), no gene assigned.
- H2O + 1-Acyl-sn-glycero-3-phosphoethanolamine tetradec-7-enoyl → H+ + Glycerophosphoethanolamine + tetradecenoate in the cytosol. Lysophospholipase L1 (2-acylglycerophosphoethanolamine, n-C14:1) (periplasm) (EC 3.1.1.5), no gene assigned.
- H2O + 1-Acyl-sn-glycero-3-phosphoethanolamine hexadecanoyl → H+ + Palmitate + Glycerophosphoethanolamine in the cytosol. Lysophospholipase L1 (2-acylglycerophosphoethanolamine, n-C16:0) (periplasm) (EC 3.1.1.5), no gene assigned.
- H2O + 1-Acyl-sn-glycero-3-phosphoethanolamine hexadec-9-enoyl → H+ + Glycerophosphoethanolamine + hexadecenoate in the cytosol. Lysophospholipase L1 (2-acylglycerophosphoethanolamine, n-C16:1) (periplasm) (EC 3.1.1.5), no gene assigned.
- H2O + H+ + L-2-Lysophosphatidylethanolamine → Glycerophosphoethanolamine + ocdca in the cytosol. Lysophospholipase L1 (2-acylglycerophosphoethanolamine, n-C18:0) (periplasm) (EC 3.1.1.5), no gene assigned.
- H2O + L-2-Lysophosphatidylethanolamine → H+ + Glycerophosphoethanolamine + octadecenoate in the cytosol. Lysophospholipase L1 (2-acylglycerophosphoethanolamine, n-C18:1) (periplasm) (EC 3.1.1.5), no gene assigned.
- H2O + 1-Acyl-sn-glycero-3-phosphoglycerol dodecanoyl → H+ + ddca + Glycerophosphoglycerol in the cytosol. Lysophospholipase L1 (2-acylglycerophosphoglycerol, n-C12:0) (periplasm) (EC 3.1.1.5), no gene assigned.
- H2O + Glycerophosphoglycerol → Glycerol-3-phosphate + Glycerol in the cytosol. Glycerophosphodiester phosphodiesterase (Glycerophosphoglycerol) (EC 3.1.4.46), no gene assigned.
- H2O + 1-Acyl-sn-glycero-3-phosphoglycerol tetradecanoyl → H+ + Glycerophosphoglycerol + Myristic acid in the cytosol. Lysophospholipase L1 (2-acylglycerophosphoglycerol, n-C14:0) (periplasm) (EC 3.1.1.5), no gene assigned.
- H2O + 1-Acyl-sn-glycero-3-phosphoglycerol tetradec-7-enoyl → H+ + Glycerophosphoglycerol + tetradecenoate in the cytosol. Lysophospholipase L1 (2-acylglycerophosphoglycerol, n-C14:1) (periplasm) (EC 3.1.1.5), no gene assigned.
- H2O + 1-Acyl-sn-glycero-3-phosphoglycerol hexadecanoyl → H+ + Palmitate + Glycerophosphoglycerol in the cytosol. Lysophospholipase L1 (2-acylglycerophosphoglycerol, n-C16:0) (periplasm) (EC 3.1.1.5), no gene assigned.
- H2O + 1-Acyl-sn-glycero-3-phosphoglycerol hexadec-9-enoyl → H+ + Glycerophosphoglycerol + hexadecenoate in the cytosol. Lysophospholipase L1 (2-acylglycerophosphoglycerol, n-C16:1) (periplasm) (EC 3.1.1.5), no gene assigned.
- H2O + 1-Acyl-sn-glycero-3-phosphoglycerol octadecanoyl → H+ + ocdca + Glycerophosphoglycerol in the cytosol. Lysophospholipase L1 (2-acylglycerophosphoglycerol, n-C18:0) (periplasm) (EC 3.1.1.5), no gene assigned.
- H2O + 1-Acyl-sn-glycero-3-phosphoglycerol octadec-11-enoyl → H+ + Glycerophosphoglycerol + octadecenoate in the cytosol. Lysophospholipase L1 (2-acylglycerophosphoglycerol, n-C18:1) (periplasm) (EC 3.1.1.5), no gene assigned.
- H2O + 2-dodecanoyl-sn-glycerol 3-phosphate → H+ + Glycerol-3-phosphate + ddca in the cytosol. Lysophospholipase L2 (2-acylglycerophosphotidate, n-C12:0) (EC 3.1.1.5), no gene assigned.
- H2O + 2-tetradecanoyl-sn-glycerol 3-phosphate → H+ + Glycerol-3-phosphate + Myristic acid in the cytosol. Lysophospholipase L2 (2-acylglycerophosphotidate, n-C14:0) (EC 3.1.1.5), no gene assigned.
- H2O + 2-tetradec-7-enoyl-sn-glycerol 3-phosphate → H+ + Glycerol-3-phosphate + tetradecenoate in the cytosol. Lysophospholipase L2 (2-acylglycerophosphotidate, n-C14:1) (EC 3.1.1.5), no gene assigned.
- H2O + 2-hexadecanoyl-sn-glycerol 3-phosphate → H+ + Glycerol-3-phosphate + Palmitate in the cytosol. Lysophospholipase L2 (2-acylglycerophosphotidate, n-C16:0) (EC 3.1.1.5), no gene assigned.
- H2O + 2-hexadec-9-enoyl-sn-glycerol 3-phosphate → H+ + Glycerol-3-phosphate + hexadecenoate in the cytosol. Lysophospholipase L2 (2-acylglycerophosphotidate, n-C16:1) (EC 3.1.1.5), no gene assigned.
- H2O + 2-octadecanoyl-sn-glycerol 3-phosphate → H+ + Glycerol-3-phosphate + ocdca in the cytosol. Lysophospholipase L2 (2-acylglycerophosphotidate, n-C18:0) (EC 3.1.1.5), no gene assigned.
- H2O + 2-octadec-11-enoyl-sn-glycerol 3-phosphate → H+ + Glycerol-3-phosphate + octadecenoate in the cytosol. Lysophospholipase L2 (2-acylglycerophosphotidate, n-C18:1) (EC 3.1.1.5), no gene assigned.
- H2O + 2-Acyl-sn-glycero-3-phosphoethanolamine dodecanoyl → H+ + Glycerophosphoethanolamine + ddca in the cytosol. Lysophospholipase L2 (2-acylglycerophosphoethanolamine, n-C12:0) (EC 3.1.1.5), no gene assigned.
- H2O + 2-Acyl-sn-glycero-3-phosphoethanolamine tetradecanoyl → H+ + Glycerophosphoethanolamine + Myristic acid in the cytosol. Lysophospholipase L2 (2-acylglycerophosphoethanolamine, n-C14:0) (EC 3.1.1.5), no gene assigned.
- H2O + 2-Acyl-sn-glycero-3-phosphoethanolamine tetradec-7-enoyl → H+ + Glycerophosphoethanolamine + tetradecenoate in the cytosol. Lysophospholipase L2 (2-acylglycerophosphoethanolamine, n-C14:1) (EC 3.1.1.5), no gene assigned.
- H2O + 2-Acyl-sn-glycero-3-phosphoethanolamine (n-C16:0) → H+ + Palmitate + Glycerophosphoethanolamine in the cytosol. Lysophospholipase L2 (2-acylglycerophosphoethanolamine, n-C16:0) (EC 3.1.1.5), no gene assigned.
- H2O + 2-Acyl-sn-glycero-3-phosphoethanolamine hexadec-9-enoyl → H+ + Glycerophosphoethanolamine + hexadecenoate in the cytosol. Lysophospholipase L2 (2-acylglycerophosphoethanolamine, n-C16:1) (EC 3.1.1.5), no gene assigned.
- H2O + 2-Acyl-sn-glycero-3-phosphoethanolamine (n-C18:0) → H+ + Glycerophosphoethanolamine + ocdca in the cytosol. Lysophospholipase L2 (2-acylglycerophosphoethanolamine, n-C18:0) (EC 3.1.1.5), no gene assigned.
- H2O + 2-Acyl-sn-glycero-3-phosphoethanolamine octadec-11-enoyl → H+ + Glycerophosphoethanolamine + octadecenoate in the cytosol. Lysophospholipase L2 (2-acylglycerophosphoethanolamine, n-C18:1) (EC 3.1.1.5), no gene assigned.
- H2O + 2-Acyl-sn-glycero-3-phosphoglycerol dodecanoyl → H+ + ddca + Glycerophosphoglycerol in the cytosol. Lysophospholipase L2 (2-acylglycerophosphoglycerol, n-C12:0) (EC 3.1.1.5), no gene assigned.
- H2O + 2-Acyl-sn-glycero-3-phosphoglycerol tetradecanoyl → H+ + Glycerophosphoglycerol + Myristic acid in the cytosol. Lysophospholipase L2 (2-acylglycerophosphoglycerol, n-C14:0) (EC 3.1.1.5), no gene assigned.
- H2O + 2-Acyl-sn-glycero-3-phosphoglycerol tetradec-7-enoyl → H+ + Glycerophosphoglycerol + tetradecenoate in the cytosol. Lysophospholipase L2 (2-acylglycerophosphoglycerol, n-C14:1) (EC 3.1.1.5), no gene assigned.
- H2O + 2-Acyl-sn-glycero-3-phosphoglycerol hexadecanoyl → H+ + Palmitate + Glycerophosphoglycerol in the cytosol. Lysophospholipase L2 (2-acylglycerophosphoglycerol, n-C16:0) (EC 3.1.1.5), no gene assigned.
- H2O + 2-Acyl-sn-glycero-3-phosphoglycerol hexadec-9-enoyl → H+ + Glycerophosphoglycerol + hexadecenoate in the cytosol. Lysophospholipase L2 (2-acylglycerophosphoglycerol, n-C16:1) (EC 3.1.1.5), no gene assigned.
- H2O + 2-Acyl-sn-glycero-3-phosphoglycerol octadecanoyl → H+ + ocdca + Glycerophosphoglycerol in the cytosol. Lysophospholipase L2 (2-acylglycerophosphoglycerol, n-C18:0) (EC 3.1.1.5), no gene assigned.
- H2O + 2-Acyl-sn-glycero-3-phosphoglycerol octadec-11-enoyl → H+ + Glycerophosphoglycerol + octadecenoate in the cytosol. Lysophospholipase L2 (2-acylglycerophosphoglycerol, n-C18:1) (EC 3.1.1.5), no gene assigned.
- ATP + L-Lysine + H+ + tRNA(Lys) → PPi + AMP + L-Lysine-tRNA (Lys) in the cytosol. Lysyl-tRNA synthetase (EC 6.1.1.6), no gene assigned.
- H2O + two disacharide linked murein units, pentapeptide crosslinked tetrapeptide (A2pm->D-ala) (middle of chain) ⇌ Ala-Ala + two disacharide linked murein units, tripeptide crosslinked tetrapeptide (A2pm->D-ala) (middle of chain) in the cytosol. murein L,D-carboxypeptidase (murein5px4p) (periplasm) (EC 3.4.17.13), no gene assigned.
- H2O + two linked disacharide pentapeptide murein units (uncrosslinked, middle of chain) ⇌ Ala-Ala + two linked disacharide pentapeptide and tripeptide murein units (uncrosslinked, middle of chain) in the cytosol. murein L,D-carboxypeptidase (murein5p5p) (periplasm) (EC 3.4.17.13), no gene assigned.
- H2O + two disacharide linked murein units, pentapeptide corsslinked tripeptide (A2pm->A2pm) (middle of chain) ⇌ Ala-Ala + two disacharide linked murein units, tripeptide crosslinked tripeptide (A2pm->A2pm) (middle of chain) in the cytosol. murein L,D-carboxypeptidase (murein5px3p) (periplasm) (EC 3.4.17.13), no gene assigned.
- H2O + GTP → H+ + Guanosine + Triphosphate in the cytosol. Nucleoside triphosphate tripolyhydrolase (EC 3.1.5.1), no gene assigned.
- ATP + Phosphate + H+ ⇌ ADP + PPi in the cytosol. polyphosphate kinase (EC 2.7.4.1), no gene assigned.
- H2O + UDP-N-acetylglucosamine → UMP + N-Acetyl-D-glucosamine1-phosphate in the cytosol. UDP-N-acetyl-D-glucosamine pyrophosphohydrolase (periplasm) (EC 3.6.1.45), no gene assigned.
- H2O + UDP-galactose → UMP + D-Galactose 1-phosphate in the cytosol. UDPgalactose pyrophosphohydrolase (EC 3.6.1.45), no gene assigned.
- H2O + UDPglucuronate → UMP + D-Glucuronate 1-phosphate in the cytosol. UDP-D-glucuronate pyrophosphohydrolase (periplasm) (EC 3.6.1.45), no gene assigned.
- NADH + H+ + L-Sorbose → NAD + D-Gulitol in the cytosol. L-sorbitol dehydrogenase (L-sorbose-producing) (EC 1.1.1.14), no gene assigned.
- Amylose ⇌ Glycogen in the cytosol. 1,4-alpha-glucan branching enzyme (EC 2.4.1.18), no gene assigned.
- Phosphate + H+ + Glycogen ⇌ Glucose-1-phosphate + glycogen(n-1) in the cytosol. cpd00155 phosphorylase (EC 2.4.1.1), no gene assigned.
- Phosphate + H+ + branching glycogen ⇌ Glucose-1-phosphate + glycogen(n-1)branch in the cytosol. glycogen phosphorylase (EC 2.4.1.1), no gene assigned.
- ADPglucose + glycogen(n-1) ⇌ ADP + Glycogen in the cytosol. glycogen synthase (ADPGlc) (EC 2.4.1.21), no gene assigned.
- Glycogen ⇌ branching glycogen in the cytosol. 1,4-alpha-glucan branching enzyme (glycogen -> bglycogen) (EC 2.4.1.18), no gene assigned.
- UDP-glucose + glycogen(n-1) ⇌ UDP + Glycogen in the cytosol. glycogen synthase (UDPGlc) (EC 2.4.1.11), no gene assigned.
- ATP + CoA + H+ + hexacosanoate → PPi + AMP + Hexacosanoyl-CoA in the cytosol. fatty-acid--CoA ligase (n-C26:0), peroxisomal (EC 6.2.1.3), no gene assigned.
- ATP + CoA + H+ + tetracosanoate → PPi + AMP + Lignoceroyl-CoA in the cytosol. fatty-acid--CoA ligase (n-C24:0), peroxisomal (EC 6.2.1.3), no gene assigned.
- ATP + CoA + H+ + octadecynoate → PPi + AMP + Octadecynoyl-CoA in the cytosol. fatty-acid--CoA ligase (octadecynoate) (EC 6.2.1.3), no gene assigned.
- NADH + H+ + 3-Oxohexacosyl-CoA → NAD + (S)-3-Hydroxyhexacosyl-CoA in the cytosol. 3-hydroxyacyl-CoA dehydrogenase (3-oxohexacosyl-CoA), peroxisomal (EC 1.1.1.35), no gene assigned.
- NADH + H+ + Ubiquinone-6 → NAD + Ubiquinol-6 in the cytosol. NADH dehydrogenase, mitochondrial (EC 1.6.99.3), no gene assigned.
- S + Dethiobiotin → 2 H+ + BIOT in the cytosol. biotin synthase (EC 2.8.1.6), no gene assigned.
- S-Adenosyl-L-methionine + Cytosine → S-Adenosyl-homocysteine + H+ + 5-Methylcytosine in the cytosol. cytosine 5-methyltransferase (EC 2.1.1.37), no gene assigned.
- 2,3-Dihydroxy-3-methylvalerate → H2O + (R)-2-Oxo-3-methylpentanoate in the cytosol. dihydroxy-acid dehydratase (2,3-dihydroxy-3-methylpentanoate) (EC 4.2.1.9), no gene assigned.
- Starch ⇌ Dextrin in the cytosol. alpha-amylase (EC 3.2.1.1), no gene assigned.
- 2 H2O + Arabinan ⇌ 3 L-Arabinose in the cytosol. alpha-N-arabinofuranosidase (EC 3.2.1.55), no gene assigned.
- H2O + Salicin-6P → D-glucose-6-phosphate + Saligenin in the cytosol. Salicin 6-phosphate glucohydrolase (EC 3.2.1.86), no gene assigned.
- H2O + 1,4-beta-D-Xylan ⇌ Xylose in the cytosol. xylan 1,4-beta-xylosidase (EC 3.2.1.37), no gene assigned.
- ATP + CoA + Fatty acid (Iso-C16:1) → PPi + AMP + Iso-C16:1 CoA in the cytosol. fatty-acid--CoA ligase (Iso-C16:1) (EC 6.2.1.3), no gene assigned.
- ATP + CoA + Fatty acid (Anteiso-C17:1) → PPi + AMP + Anteiso-C17:1 CoA in the cytosol. fatty-acid--CoA ligase (anteiso-C17:1) (EC 6.2.1.3), no gene assigned.
- ATP + CoA + Fatty acid (Iso-C17:1) → PPi + AMP + Iso-C17:1 CoA in the cytosol. fatty-acid--CoA ligase (Iso-C17:1) (EC 6.2.1.3), no gene assigned.
- H2O + CMP + H+ → NH3 + UMP in the cytosol. dCMP deaminase (CMP) (EC 3.5.4.12), no gene assigned.
- NAD + GTP → NADP + GDP in the cytosol. NAD kinase (GTP) (EC 2.7.1.23), no gene assigned.
- NAD + dGTP → NADP + dGDP in the cytosol. NAD kinase (dGTP) (EC 2.7.1.23), no gene assigned.
- NAD + TTP → NADP + dTDP in the cytosol. NAD kinase (dTTP) (EC 2.7.1.23), no gene assigned.
- 3 H2O + 2,3-diketo5-methylthio-1-phosphopentane → Phosphate + Formate + 7 H+ + 4-methylthio 2-oxobutyrate in the cytosol. 2,3-diketo-5-methylthio-1-phosphopentane degradation reaction, no gene assigned.
- H2O + ATP + Cbl ⇌ Phosphate + PPi + Calomide in the cytosol. cob(I)alamin adenosyltransferase (EC 2.5.1.17), no gene assigned.
- 45 CDPglycerol + N-Acetyl-beta-D-mannosaminyl-1,4-N-acetyl-D- glucosaminyldiphosphoundecaprenol → 45 CMP + Prenol-45n teichoic acid in the cytosol. CDP-glycerol:poly(glycerophosphate) glycerophosphotransferase (EC 2.7.8.12), no gene assigned.
- 45 UDP-glucose + Prenol-45n teichoic acid → 45 UDP + Prenol-45n teichoic acid-glucose substituted in the cytosol. Poly(glycerol-phosphate) alpha-glucosyltransferase (EC 2.4.1.52), no gene assigned.
- ATP + 1,2-Diisoheptadecanoyl-sn-glycerol → ADP + 1,2-diisoheptadecanoyl-sn-glycerol 3-phosphate in the cytosol. isoheptadecanoyl-Diacylglycerol kinase (EC 2.7.1.107), no gene assigned.
- ATP + 1,2-Dianteisoheptadecanoyl-sn-glycerol → ADP + 1,2-dianteisoheptadecanoyl-sn-glycerol 3-phosphate in the cytosol. anteisoheptadecanoyl-Diacylglycerol kinase (EC 2.7.1.107), no gene assigned.
- ATP + 1,2-Diisotetradecanoyl-sn-glycerol → ADP + 1,2-diisotetradecanoyl-sn-glycerol 3-phosphate in the cytosol. isotetradecanoyl-Diacylglycerol kinase (EC 2.7.1.107), no gene assigned.
- ATP + 1,2-Diisopentadecanoyl-sn-glycerol → ADP + 1,2-diisopentadecanoyl-sn-glycerol 3-phosphate in the cytosol. isopentadecanoyl-Diacylglycerol kinase (EC 2.7.1.107), no gene assigned.
- ATP + 1,2-Dianteisopentadecanoyl-sn-glycerol → ADP + 1,2-dianteisopentadecanoyl-sn-glycerol 3-phosphate in the cytosol. anteisopentadecanoyl-Diacylglycerol kinase (EC 2.7.1.107), no gene assigned.
- ATP + 1,2-Diisohexadecanoyl-sn-glycerol → ADP + 1,2-diisohexadecanoyl-sn-glycerol 3-phosphate in the cytosol. isohexadecanoyl-Diacylglycerol kinase (EC 2.7.1.107), no gene assigned.
- 24 CDPglycerol + Diglucosyl-1,2 dipalmitoylglycerol → 24 CMP + Palmitoyllipoteichoic acid (n=24), linked, unsubstituted in the cytosol. palmitoyl-lipoteichoic acid synthesis (n=24), linked, unsubstituted (EC 2.7.8.12), no gene assigned.
- 24 UDP-glucose + Palmitoyllipoteichoic acid (n=24), linked, unsubstituted → 24 UDP + Palmitoyllipoteichoic acid (n=24), linked, glucose substituted in the cytosol. palmitoyl-lipoteichoic acid synthesis (n=24), linked, glucose substituted (EC 2.4.1.52), no gene assigned.
- 24 CDPglycerol + Diglucosyl-1,2 dimyristoylglycerol → 24 CMP + Myristoyllipoteichoic acid (n=24), linked, unsubstituted in the cytosol. myristoyl-lipoteichoic acid synthesis (n=24), linked, unsubstituted (EC 2.7.8.12), no gene assigned.
- 24 UDP-glucose + Myristoyllipoteichoic acid (n=24), linked, unsubstituted → 24 UDP + Myristoyllipoteichoic acid (n=24), linked, glucose substituted in the cytosol. myristoyl-lipoteichoic acid synthesis (n=24), linked, glucose substituted (EC 2.4.1.52), no gene assigned.
- 24 CDPglycerol + Diglucosyl-1,2 distearoylglycerol → 24 CMP + Stearoyllipoteichoic acid (n=24), linked, unsubstituted in the cytosol. stearoyl-lipoteichoic acid synthesis (n=24), linked, unsubstituted (EC 2.7.8.12), no gene assigned.
- 24 UDP-glucose + Stearoyllipoteichoic acid (n=24), linked, unsubstituted → 24 UDP + Stearoyllipoteichoic acid (n=24), linked, glucose substituted in the cytosol. stearoyl-lipoteichoic acid synthesis (n=24), linked, glucose substituted (EC 2.4.1.52), no gene assigned.
- 24 CDPglycerol + Diglucosyl-1,2 diisoheptadecanoylglycerol → 24 CMP + Isoheptadecanoyllipoteichoic acid (n=24), linked, unsubstituted in the cytosol. isoheptadecanoyl-lipoteichoic acid synthesis (n=24), linked, unsubstituted (EC 2.7.8.12), no gene assigned.
- 24 UDP-glucose + Isoheptadecanoyllipoteichoic acid (n=24), linked, unsubstituted → 24 UDP + Isoheptadecanoyllipoteichoic acid (n=24), linked, glucose substituted in the cytosol. isoheptadecanoyl-lipoteichoic acid synthesis (n=24), linked, glucose substituted (EC 2.4.1.52), no gene assigned.
- 24 CDPglycerol + Diglucosyl-1,2 dianteisoheptadecanoylglycerol → 24 CMP + Anteisoheptadecanoyllipoteichoic acid (n=24), linked, unsubstituted in the cytosol. anteisoheptadecanoyl-lipoteichoic acid synthesis (n=24), linked, unsubstituted (EC 2.7.8.12), no gene assigned.
- 24 UDP-glucose + Anteisoheptadecanoyllipoteichoic acid (n=24), linked, unsubstituted → 24 UDP + Anteisoheptadecanoyllipoteichoic acid (n=24), linked, glucose substituted in the cytosol. anteisoheptadecanoyl-lipoteichoic acid synthesis (n=24), linked, glucose substituted (EC 2.4.1.52), no gene assigned.
- 24 CDPglycerol + Diglucosyl-1,2 diisotetradecanoylglycerol → 24 CMP + Isotetradecanoyllipoteichoic acid (n=24), linked, unsubstituted in the cytosol. isotetradecanoyl-lipoteichoic acid synthesis (n=24), linked, unsubstituted (EC 2.7.8.12), no gene assigned.
- 24 UDP-glucose + Isotetradecanoyllipoteichoic acid (n=24), linked, unsubstituted → 24 UDP + Isotetradecanoyllipoteichoic acid (n=24), linked, glucose substituted in the cytosol. isotetradecanoyl-lipoteichoic acid synthesis (n=24), linked, glucose substituted (EC 2.4.1.52), no gene assigned.
- 24 CDPglycerol + Diglucosyl-1,2 diisopentadecanoylglycerol → 24 CMP + Isopentadecanoyllipoteichoic acid (n=24), linked, unsubstituted in the cytosol. isopentadecanoyl-lipoteichoic acid synthesis (n=24), linked, unsubstituted (EC 2.7.8.12), no gene assigned.
- 24 UDP-glucose + Isopentadecanoyllipoteichoic acid (n=24), linked, unsubstituted → 24 UDP + Isopentadecanoyllipoteichoic acid (n=24), linked, glucose substituted in the cytosol. isopentadecanoyl-lipoteichoic acid synthesis (n=24), linked, glucose substituted (EC 2.4.1.52), no gene assigned.
- 24 CDPglycerol + Diglucosyl-1,2 dianteisopentadecanoylglycerol → 24 CMP + Anteisopentadecanoyllipoteichoic acid (n=24), linked, unsubstituted in the cytosol. anteisopentadecanoyl-lipoteichoic acid synthesis (n=24), linked, unsubstituted (EC 2.7.8.12), no gene assigned.
- 24 UDP-glucose + Anteisopentadecanoyllipoteichoic acid (n=24), linked, unsubstituted → 24 UDP + Anteisopentadecanoyllipoteichoic acid (n=24), linked, glucose substituted in the cytosol. anteisopentadecanoyl-lipoteichoic acid synthesis (n=24), linked, glucose substituted (EC 2.4.1.52), no gene assigned.
- 24 CDPglycerol + Diglucosyl-1,2 diisohexadecanoylglycerol → 24 CMP + Isohexadecanoyllipoteichoic acid (n=24), linked, unsubstituted in the cytosol. isohexadecanoyl-lipoteichoic acid synthesis (n=24), linked, unsubstituted (EC 2.7.8.12), no gene assigned.
- 24 UDP-glucose + Isohexadecanoyllipoteichoic acid (n=24), linked, unsubstituted → 24 UDP + Isohexadecanoyllipoteichoic acid (n=24), linked, glucose substituted in the cytosol. isohexadecanoyl-lipoteichoic acid synthesis (n=24), linked, glucose substituted (EC 2.4.1.52), no gene assigned.
- ATP + CoA + H+ + fa1 → PPi + AMP + Iso-C14:0 CoA in the cytosol. fatty-acid--CoA ligase (Iso-C14:0) (EC 6.2.1.3), no gene assigned.
- ATP + CoA + H+ + fa4 → PPi + AMP + Anteiso-C15:0 CoA in the cytosol. fatty-acid--CoA ligase (anteiso-C15:0) (EC 6.2.1.3), no gene assigned.
- ATP + CoA + H+ + fa3 → PPi + AMP + Iso-C15:0 CoA in the cytosol. fatty-acid--CoA ligase (Iso-C15:0) (EC 6.2.1.3), no gene assigned.
- ATP + CoA + H+ + fa6 → PPi + AMP + Iso-C16:0 CoA in the cytosol. fatty-acid--CoA ligase (Iso-C16:0) (EC 6.2.1.3), no gene assigned.
- ATP + CoA + H+ + fa12 → PPi + AMP + Anteiso-C17:0 CoA in the cytosol. fatty-acid--CoA ligase (anteiso-C17:0) (EC 6.2.1.3), no gene assigned.
- ATP + CoA + H+ + fa11 → PPi + AMP + Iso-C17:0 CoA in the cytosol. fatty-acid--CoA ligase (Iso-C17:0) (EC 6.2.1.3), no gene assigned.
- Protoporphyrin + Iron(II) mycobactin T ⇌ Heme + 2 H+ + mycobactin T in the cytosol. Ferrochelatase, no gene assigned.
- Fe2+ + Protoporphyrin ⇌ Heme + 2 H+ in the cytosol. ferrochelatase, no gene assigned.
- Iron(II) mycobactin T ⇌ Fe2+ + mycobactin T in the cytosol. Mycobactin Fe transfer, no gene assigned.
- 5-Dehydroquinate → H2O + 5-Dehydroshikimate in the cytosol. 3-dehydroquinate dehydratase, no gene assigned.
- NADPH + H+ + 5-Dehydroshikimate → NADP + Shikimate in the cytosol. Shikimate:NADP+ 5-oxidoreductase (EC 1.1.1.25), no gene assigned.
- S-Adenosyl-L-methionine + tRNA guanine → S-Adenosyl-homocysteine + H+ + tRNA containing N1-methylguanine in the cytosol. S-Adenosyl-L-methionine:tRNA (guanine-N1-)-methyltransferase (EC 2.1.1.31), no gene assigned.
- S-Adenosyl-L-methionine + tRNA guanine → S-Adenosyl-homocysteine + tRNA containing N7-methylguanine in the cytosol. S-Adenosyl-L-methionine:tRNA (guanine-N7-)-methyltransferase (EC 2.1.1.33), no gene assigned.
- S-Adenosyl-L-methionine + tRNA guanine → S-Adenosyl-homocysteine + H+ + tRNA containing 2'-O-methylguanosine in the cytosol. S-Adenosyl-L-methionine:tRNA (guanosine-2'-O-)-methyltransferase (EC 2.1.1.34), no gene assigned.
- NAD + 4-(Phosphonooxy)-threonine ⇌ NADH + CO2 + 3-Amino-2-oxopropyl phosphate in the cytosol. 4-(phosphonooxy)threonine:NAD oxidoreductase (EC 1.1.1.262), no gene assigned.
- PPi + AICAR ⇌ PRPP + C04051 in the cytosol. adenine phosphoribosyltransferase (EC 2.4.2.7), no gene assigned.
- H2O + Crotonyl-CoA ⇌ 3-Hydroxybutyryl-CoA in the cytosol. 3-Hydroxybutyryl-CoA-hydratase, no gene assigned.
- NAD + 3-Hydroxybutyryl-CoA ⇌ NADH + H+ + Acetoacetyl-CoA in the cytosol. 3-Hydroxybutyryl-CoA-reductase, no gene assigned.
- NADP + H+ + ferrodoxin (reduced form 4:2) ⇌ NADPH + ferrodoxin (oxidized form 4:2) in the cytosol. ferredoxin-NADP reductase (EC 1.18.1.2), no gene assigned.
- NADH + H+ + methylmenaquinone 7 → NAD + methymenaquinol 7 in the cytosol. NADH dehydrogenase (methylmenaquinone7 & no proton) (EC 1.6.99.3), no gene assigned.
- L-Proline + Ubiquinone-8 → H+ + 1-Pyrroline-5-carboxylate + Ubiquinol-8 in the cytosol. proline oxidase (EC 1.5.1.2), no gene assigned.
- 2 Undecaprenyl-diphospho-N-acetylmuramoyl--N-acetylglucosamine-L-ala-D-glu-meso-2-6-diaminopimeloyl-D-ala-D-ala → 2 H+ + 2 Bactoprenyl diphosphate + two linked disacharide pentapeptide murein units (uncrosslinked, middle of chain) in the cytosol. Peptidoglycan subunit synthesis, no gene assigned.
- ATP + N-Acetyl-D-hexosamine ⇌ ADP + N-Acetyl-alpha-D-hexosamine 1-phosphate in the cytosol. ATP:N-acetyl-D-hexosamine 1-phosphotransferase (EC 2.7.1.162), no gene assigned.
- ATP + tRNA uridine + C15812 ⇌ PPi + AMP + C15811 + tRNA containing s2U in the cytosol. [enzyme]-S-sulfanylcysteine:tRNA-uridine sulfurtransferase(ATP-hydrolysing) (EC 2.8.1.4), no gene assigned.
- H2O + N-Acyl-L-homoserine lactone ⇌ N-Acyl-L-homoserine in the cytosol. N-acyl-L-homoserine-lactone lactonohydrolase (EC 3.1.1.81), no gene assigned.
- H2O2 + 2 H+ + 2 Cytochrome c2+ → 2 H2O + 2 Cytochrome c3+ in the cytosol. Ferrocytochrome-c:hydrogen-peroxide oxidoreductase (EC 1.11.1.5), no gene assigned.
- AMP + Cytochrome c3+ + Selenite → 2 H+ + Cytochrome c2+ + Adenylylselenate in the cytosol. AMP,sulfite:(acceptor) oxidoreductase (EC 1.8.99.2), no gene assigned.
- 2 Cytochrome c2+ + Adenylylselenate → AMP + 2 Cytochrome c3+ + Selenite in the cytosol. AMP,sulfite:(acceptor) oxidoreductase (EC 1.8.99.2), no gene assigned.
- ATP + Protein tyrosine → ADP + Protein tyrosine phosphate in the cytosol. ATP:[protein]-L-tyrosine O-phosphotransferase (receptor-type) (EC 2.7.10.1, 2.7.10.2, 2.7.12.1, 2.7.12.2), no gene assigned.
- H2O + Protein tyrosine phosphate → Phosphate + H+ + Protein tyrosine in the cytosol. Protein-tyrosine-phosphate phosphohydrolase (EC 3.1.3.48), no gene assigned.